De Novo Triacylglycerol Biosynthesis TG(21:0/17:0/a-13:0) (SMP0035399, PW036301)

Organism: Homo sapiens
Category: Metabolite Pathway / Metabolic

Description
A triglyceride (TG, triacylglycerol, TAG, or triacylglyceride) is an ester derived from glycerol and three fatty acids. Triglycerides are the main constituents of body fat in humans and other animals, as well as vegetable fat. They are also present in the blood to enable the bidirectional transference of adipose fat and blood glucose from the liver, and are a major component of human skin oils. (Wikipedia) De novo biosynthesis of triglycerides is also known as the phosphatidic acid pathway, and it is mainly associated with the liver and adipose tissue. All membrane-localized enzymes are coloured dark green in the image. First, dihydroxyacetone phosphate (or glycerone phosphate) from glycolysis is used by the cytosolic enzyme glycerol-3-phosphate dehydrogenase [NAD(+)] to synthesize sn-glycerol 3-phosphate. Second, the mitochondrial outer membrane enzyme glycerol-3-phosphate acyltransferase esterifies an acyl-group to the sn-1 position of sn-glycerol 3-phosphate to form 1-acyl-sn-glycerol 3-phosphate (lysophosphatidic acid or LPA). The next three steps are localized to the endoplasmic reticulum membrane. The enzyme 1-acyl-sn-glycerol-3-phosphate acyltransferase converts LPA into phosphatidic acid (1,2-diacyl-sn-glycerol 3-phosphate) by esterifying an acyl-group to the sn-2 position of the glycerol backbone. Next, magnesium-dependent phosphatidate phosphatase catalyzes the conversion of phosphatidic acid into diacylglycerol. Last, the enzyme diacylglycerol O-acyltransferase synthesizes triacylglycerol from diacylglycerol and a fatty acyl-CoA.

Proteins
Glycerol-3-phosphate acyltransferase 1, mitochondrial (GPAM, Q9HCL2); Glycerol-3-phosphate dehydrogenase [NAD(+)], cytoplasmic (GPD1, P21695); 1-acyl-sn-glycerol-3-phosphate acyltransferase alpha (AGPAT1, Q99943); Diacylglycerol O-acyltransferase 1 (DGAT1, O75907); Phosphatidate phosphatase LPIN1 (LPIN1, Q14693)

Metabolites
Anteisotridecanoyl-CoA; Coenzyme A; DG(21:0/17:0/0:0); Dihydroxyacetone phosphate; Glycerol 3-phosphate; Heneicosanoyl-CoA; Heptadecanoyl-CoA; Hydrogen Ion; LPA(21:0/0:0); NAD; NADH; PA(21:0/17:0); Phosphate; TG(21:0/17:0/a-13:0); Water

Reactions
1. NADH + Dihydroxyacetone phosphate + Hydrogen Ion => NAD + Glycerol 3-phosphate; catalysed by Glycerol-3-phosphate dehydrogenase [NAD(+)], cytoplasmic (GPD1)
2. Heneicosanoyl-CoA + Glycerol 3-phosphate => Coenzyme A + LPA(21:0/0:0); catalysed by Glycerol-3-phosphate acyltransferase 1, mitochondrial (GPAM)
3. Heptadecanoyl-CoA + LPA(21:0/0:0) => Coenzyme A + PA(21:0/17:0); catalysed by 1-acyl-sn-glycerol-3-phosphate acyltransferase alpha (AGPAT1)
4. PA(21:0/17:0) + Water => DG(21:0/17:0/0:0) + Phosphate; catalysed by Phosphatidate phosphatase LPIN1 (LPIN1)
5. DG(21:0/17:0/0:0) + Anteisotridecanoyl-CoA => Coenzyme A + TG(21:0/17:0/a-13:0); catalysed by Diacylglycerol O-acyltransferase 1 (DGAT1)

Linked pathways
Glycolysis via Dihydroxyacetone phosphate

References
PMID 18238778, PMID 21873652, PMID 16214399, PMID 8944226, PMID 24549054, PMID 7772607, PMID 14702039, PMID 17974005